Organism: Homo sapiens
Category: Metabolic

Description
A triglyceride (TG, triacylglycerol, TAG, or triacylglyceride) is an ester derived from glycerol and three fatty acids. Triglycerides are the main constituents of body fat in humans and other animals, as well as vegetable fat. They are also present in the blood to enable the bidirectional transference of adipose fat and blood glucose from the liver, and are a major component of human skin oils. (Wikipedia) De novo biosynthesis of triglycerides is also known as the phosphatidic acid pathway, and it is mainly associated with the liver and adipose tissue. All membrane-localized enzymes are coloured dark green in the image. First, dihydroxyacetone phosphate (or glycerone phosphate) from glycolysis is used by the cytosolic enzyme glycerol-3-phosphate dehydrogenase [NAD(+)] to synthesize sn-glycerol 3-phosphate. Second, the mitochondrial outer membrane enzyme glycerol-3-phosphate acyltransferase esterifies an acyl-group to the sn-1 position of sn-glycerol 3-phosphate to form 1-acyl-sn-glycerol 3-phosphate (lysophosphatidic acid or LPA). The next three steps are localized to the endoplasmic reticulum membrane. The enzyme 1-acyl-sn-glycerol-3-phosphate acyltransferase converts LPA into phosphatidic acid (1,2-diacyl-sn-glycerol 3-phosphate) by esterifying an acyl-group to the sn-2 position of the glycerol backbone. Next, magnesium-dependent phosphatidate phosphatase catalyzes the conversion of phosphatidic acid into diacylglycerol. Last, the enzyme diacylglycerol O-acyltransferase synthesizes triacylglycerol from diacylglycerol and a fatty acyl-CoA.

Proteins
Glycerol-3-phosphate acyltransferase 1, mitochondrial (GPAM, Q9HCL2); Glycerol-3-phosphate dehydrogenase [NAD(+)], cytoplasmic (GPD1, P21695); 1-acyl-sn-glycerol-3-phosphate acyltransferase alpha (AGPAT1, Q99943); Diacylglycerol O-acyltransferase 1 (DGAT1, O75907); Phosphatidate phosphatase LPIN1 (LPIN1, Q14693)

Metabolites
Arachidonyl-CoA; Coenzyme A; DG(20:3(8Z,11Z,14Z)/22:0/0:0); Dihomo-gamma-Linolenoyl-CoA; Dihydroxyacetone phosphate; Docosanoyl-CoA; Glycerol 3-phosphate; Hydrogen Ion; LPA(20:3(8Z,11Z,14Z)/0:0); NAD; NADH; PA(20:3(8Z,11Z,14Z)/22:0); Phosphate; TG(20:3(8Z,11Z,14Z)/22:0/20:4(5Z,8Z,11Z,14Z)); Water

Reactions and transport
1. NADH + Dihydroxyacetone phosphate + Hydrogen Ion => NAD + Glycerol 3-phosphate; catalyst: Glycerol-3-phosphate dehydrogenase [NAD(+)], cytoplasmic (GPD1)
2. Dihomo-gamma-Linolenoyl-CoA + Glycerol 3-phosphate => Coenzyme A + LPA(20:3(8Z,11Z,14Z)/0:0); catalyst: Glycerol-3-phosphate acyltransferase 1, mitochondrial (GPAM)
3. Docosanoyl-CoA + LPA(20:3(8Z,11Z,14Z)/0:0) => Coenzyme A + PA(20:3(8Z,11Z,14Z)/22:0); catalyst: 1-acyl-sn-glycerol-3-phosphate acyltransferase alpha (AGPAT1)
4. Water + PA(20:3(8Z,11Z,14Z)/22:0) => DG(20:3(8Z,11Z,14Z)/22:0/0:0) + Phosphate; catalyst: Phosphatidate phosphatase LPIN1 (LPIN1)
5. DG(20:3(8Z,11Z,14Z)/22:0/0:0) + Arachidonyl-CoA => Coenzyme A + TG(20:3(8Z,11Z,14Z)/22:0/20:4(5Z,8Z,11Z,14Z)); catalyst: Diacylglycerol O-acyltransferase 1 (DGAT1)

Linked pathways
Glycolysis via Dihydroxyacetone phosphate

References
PMID 18238778, PMID 21873652, PMID 16214399, PMID 8944226, PMID 24549054, PMID 7772607, PMID 14702039, PMID 17974005

Pathway: De Novo Triacylglycerol Biosynthesis TG(20:3(8Z,11Z,14Z)/22:0/20:4(5Z,8Z,11Z,14Z)) (SMP0035167, PW036069)